BV (cumbof/muODE): 1,5-anhydrofructose degradation
Organism: an organism or community that the file does not name
5 reactions and 4 genes.

1. D-glucose-6-phosphate aldose-ketose-isomerase, EC 5.3.1.9
   D-glucose-6-phosphate ⇌ D-fructose-6-phosphate  (cytosol)
   Genes: CP000139_1_1124 or CP000139_1_1827 or CP000139_1_4136

2. beta-D-Glucose 6-phosphate ketol-isomerase, EC 5.3.1.9
   beta-D-Glucose 6-phosphate ⇌ D-fructose-6-phosphate  (cytosol)
   Genes: CP000139_1_1124 or CP000139_1_1827 or CP000139_1_4136

3. ATP:D-mannose 6-phosphotransferase, EC 2.7.1.1, 2.7.1.2
   ATP + D-Mannose → H+ + ADP + D-mannose-6-phosphate  (cytosol)
   Genes: CP000139_1_198

4. alpha-D-Glucose 6-phosphate ketol-isomerase, EC 5.3.1.9
   D-glucose-6-phosphate ⇌ beta-D-Glucose 6-phosphate  (cytosol)
   Genes: CP000139_1_1124 or CP000139_1_1827 or CP000139_1_4136

5. alpha-D-Glucose 6-phosphate ketol-isomerase, EC 5.3.1.9
   6-O-phosphonato-alpha-D-glucopyranose ⇌ 6-O-phosphonato-beta-D-fructofuranose  (cytosol)
   Genes: CP000139_1_1124 or CP000139_1_1827 or CP000139_1_4136